Chloroalkane and chloroalkene degradation - Mycobacterium tuberculosis BT2
KEGG pathway mtuu00625
Organism: Mycobacterium tuberculosis BT2 (Prokaryotes > Bacteria > Actinomycetota > Mycobacterium)
Derived from the reference map by orthology, which does not show that the pathway is active here.
Class: Metabolism > Xenobiotics biodegradation and metabolism

Reactions
1,2-Dichloroethane => 2-Chloroethanol. 1,2-Dichloroethane + H2O <=> 2-Chloroethanol + Hydrochloric acid (R05284, EC 3.8.1.5). Catalysed by haloalkane dehalogenase: dhaA (HKBT2_2724), HKBT2_2418, HKBT2_1930.
Chloroacetaldehyde => Chloroacetic acid. Chloroacetaldehyde + NAD+ + H2O <=> Chloroacetic acid + NADH + H+ (R05286, EC 1.2.1.3). Catalysed by aldehyde dehydrogenase (NAD+): HKBT2_0158, aldA (HKBT2_0808), HKBT2_0239.
trans-1,3-Dichloropropene => trans-3-Chloro-2-propene-1-ol. trans-1,3-Dichloropropene + H2O <=> trans-3-Chloro-2-propene-1-ol + Hydrochloric acid (R05367, EC 3.8.1.5). Catalysed by haloalkane dehalogenase: dhaA, HKBT2_2418, HKBT2_1930.
trans-3-Chloro-2-propene-1-ol => trans-3-Chloroallyl aldehyde. trans-3-Chloro-2-propene-1-ol + NAD+ <=> trans-3-Chloroallyl aldehyde + NADH + H+ (R05233, EC 1.1.1.1). Catalysed by alcohol dehydrogenase: adh (HKBT2_1638); S-(hydroxymethyl)glutathione dehydrogenase / alcohol dehydrogenase: adhB (HKBT2_0801); alcohol dehydrogenase, propanol-preferring: adhA (HKBT2_1959).
trans-3-Chloroallyl aldehyde => trans-3-Chloroacrylic acid. trans-3-Chloroallyl aldehyde + H2O <=> trans-3-Chloroacrylic acid + 2 H+ (R05237, EC 1.2.1.3). Catalysed by aldehyde dehydrogenase (NAD+): HKBT2_0158, aldA, HKBT2_0239.
cis-1,3-Dichloropropene => cis-3-Chloro-2-propene-1-ol. cis-1,3-Dichloropropene + H2O <=> cis-3-Chloro-2-propene-1-ol + Hydrochloric acid (R05368, EC 3.8.1.5). Catalysed by haloalkane dehalogenase: dhaA, HKBT2_2418, HKBT2_1930.
cis-3-Chloro-2-propene-1-ol => cis-3-Chloroallyl aldehyde. cis-3-Chloro-2-propene-1-ol + NAD+ <=> cis-3-Chloroallyl aldehyde + NADH + H+ (R05234, EC 1.1.1.1). Catalysed by alcohol dehydrogenase: adh; S-(hydroxymethyl)glutathione dehydrogenase / alcohol dehydrogenase: adhB; alcohol dehydrogenase, propanol-preferring: adhA.
cis-3-Chloroallyl aldehyde => cis-3-Chloroacrylic acid. cis-3-Chloroallyl aldehyde + H2O <=> cis-3-Chloroacrylic acid + 2 H+ (R05238, EC 1.2.1.3). Catalysed by aldehyde dehydrogenase (NAD+): HKBT2_0158, aldA, HKBT2_0239.
